Terpenoid backbone biosynthesis in an organism or community that the file does not name
Subsystem of allComparisonData (diCenzo-GC/Tn-Core), a genome-scale metabolic model of an organism or community that the file does not name. It holds 10 reactions and 7 genes.
The model file names no subsystems; reactions are grouped by the subsystem or pathway that their identifiers have in BiGG, VMH, KEGG or MetaCyc, so a group may be only a fragment of its pathway.

1. 1-deoxy-D-xylulose 5-phosphate reductoisomerase (rxn03958), EC 1.1.1.267
   NADP + 2-C-methyl-D-erythritol4-phosphate <-> NADPH + H+ + 1-deoxy-D-xylulose5-phosphate  (cytosol)
   Genes: smc03105
   Note: PROTEIN_ASSOCIATION:Dxr;KEGG_RID:R05688;PROTEIN_CLASS:1.1.1.267;SUPPORT_LEVEL:Experimental;REFERENCES:This study

2. MEP cytidylyltransferase (rxn03907), EC 2.7.7.60
   CTP + 2-C-methyl-D-erythritol4-phosphate <-> PPi + 4--cytidine5-diphospho-2-C-methyl-D-erythritol  (cytosol)
   Genes: smc01040
   Note: PROTEIN_ASSOCIATION:IspDF;KEGG_RID:R05633;PROTEIN_CLASS:2.7.7.60;SUPPORT_LEVEL:Experimental;REFERENCES:This study

3. CDP-ME kinase (rxn03908), EC 2.7.1.148
   ATP + 4--cytidine5-diphospho-2-C-methyl-D-erythritol <-> ADP + 2-phospho-4--cytidine5-diphospho-2-C-methyl-D-erythritol  (cytosol)
   Genes: smc00862
   Note: PROTEIN_ASSOCIATION:IspE;KEGG_RID:R05634;PROTEIN_CLASS:2.7.1.148;SUPPORT_LEVEL:Experimental;REFERENCES:This study

4. MECDP-synthase (rxn03910), EC 4.6.1.12
   2-phospho-4--cytidine5-diphospho-2-C-methyl-D-erythritol <-> CMP + 2-C-methyl-D-erythritol2-4-cyclodiphosphate  (cytosol)
   Genes: smc01040
   Note: PROTEIN_ASSOCIATION:IspDF;KEGG_RID:R05637;PROTEIN_CLASS:4.6.1.12;SUPPORT_LEVEL:Experimental;REFERENCES:This study

5. 1-hydroxy-2-methyl-2-(E)-butenyl 4-diphosphate reductase (dmpp) (rxn08352), EC 1.17.1.2
   NADH + H+ + 1-Hydroxy-2-methyl-2-butenyl 4-diphosphate -> H2O + NAD + DMAPP  (cytosol)
   Genes: smc00016
   Note: PROTEIN_ASSOCIATION:IspH;KEGG_RID:R08210;PROTEIN_CLASS:1.17.1.4;SUPPORT_LEVEL:Experimental;REFERENCES:This study

6. Dimethylallyl-diphosphate:isopentenyl-diphosphate (rxn01213), EC 2.5.1.1
   Isopentenyldiphosphate + DMAPP -> PPi + Geranyldiphosphate  (cytosol)
   Genes: smc03884 or UnknownC
   Note: PROTEIN_ASSOCIATION:(IspA or UnknownC);KEGG_RID:R01658;PROTEIN_CLASS:2.5.1.1;SUPPORT_LEVEL:Predicted;REFERENCES:;The ispA gene appeared non-essential in this TnSeq study, suggesting that if IspA has the annotated function, a bypass is encoded elsewhere on the chromosome.

7. Geranyl-diphosphate:isopentenyl-diphosphate geranyltrans-transferase (rxn01466), EC 2.5.1.10
   Isopentenyldiphosphate + Geranyldiphosphate -> PPi + Farnesyldiphosphate  (cytosol)
   Genes: smc03884 or UnknownC
   Note: PROTEIN_ASSOCIATION:(IspA or UnknownC);KEGG_RID:R02003;PROTEIN_CLASS:2.5.1.10;SUPPORT_LEVEL:Predicted;REFERENCES:;The ispA gene appeared non-essential in this TnSeq study, suggesting that if IspA has the annotated function, a bypass is encoded elsewhere on the chromosome.

8. Undecaprenyl diphosphate synthase (rxn09345), EC 2.5.1.31
   8 Isopentenyldiphosphate + Farnesyldiphosphate -> 8 PPi + Bactoprenyl diphosphate  (cytosol)
   Genes: smc02097
   Note: PROTEIN_ASSOCIATION:UppS;KEGG_RID:R06447;PROTEIN_CLASS:2.5.1.31;SUPPORT_LEVEL:Experimental;REFERENCES:This study

9. trans,trans-Farnesyl-diphosphate:isopentenyl-diphosphate (rxn01486), EC 2.5.1.29
   Isopentenyldiphosphate + Farnesyldiphosphate -> PPi + Geranylgeranyl diphosphate  (cytosol)
   Genes: unknown gene
   Note: PROTEIN_ASSOCIATION:Unknown;KEGG_RID:R02061;PROTEIN_CLASS:2.5.1.29;SUPPORT_LEVEL:;REFERENCES:

10. Isopentenyl diphosphate oxidoreductase (rxn04113), EC 1.17.1.2
   NADPH + H+ + 1-Hydroxy-2-methyl-2-butenyl 4-diphosphate -> H2O + NADP + Isopentenyldiphosphate  (cytosol)
   Genes: smc00016
   Note: PROTEIN_ASSOCIATION:IspH;KEGG_RID:R05884;PROTEIN_CLASS:1.17.1.4;SUPPORT_LEVEL:Experimental;REFERENCES:This study

Genes: smc02097, smc03105, smc01040, smc00862, smc00016, smc03884, UnknownC